One subsystem of MAG9 (Sahak212/metabolic_models), a genome-scale metabolic model of an organism or community that the file does not name: 7 reactions and 3 genes.

- ATP + NAD => H+ + ADP + NADP in the cytosol. ATP:NAD+ 2'-phosphotransferase (EC 2.7.1.23), encoded by contig_201_pilon_pilon_952128_951289.
- NADH [cytosol] + NADP [cytosol] + 2 H+ [extracellular space] => 2 H+ [cytosol] + NAD [cytosol] + NADPH [cytosol]. NAD(P) transhydrogenase (periplasm) (EC 7.1.1.1, 1.6.1.5), encoded by contig_64_pilon_pilon_63218_62109 and contig_64_pilon_pilon_64675_63314.
- NAD + GTP => H+ + NADP + GDP in the cytosol. NAD kinase (GTP) (EC 2.7.1.23), encoded by contig_201_pilon_pilon_952128_951289.
- NAD + dATP => H+ + NADP + dADP in the cytosol. NAD kinase (dATP) (EC 2.7.1.23), encoded by contig_201_pilon_pilon_952128_951289.
- NAD + dGTP => H+ + NADP + dGDP in the cytosol. NAD kinase (dGTP) (EC 2.7.1.23), encoded by contig_201_pilon_pilon_952128_951289.
- NAD + dCTP => H+ + NADP + dCDP in the cytosol. NAD kinase (dCTP) (EC 2.7.1.23), encoded by contig_201_pilon_pilon_952128_951289.
- NAD + TTP => H+ + NADP + dTDP in the cytosol. NAD kinase (dTTP) (EC 2.7.1.23), encoded by contig_201_pilon_pilon_952128_951289.

Subsystem: NAD phosphorylation and transhydrogenation